# Biosynthesis of secondary metabolites - Acetobacter sp. JWB (part 1 of 2)
KEGG pathway acet01110
Organism: Acetobacter sp. JWB (Prokaryotes > Bacteria > Alphaproteobacteria > Acetobacter)
Projected from a reference pathway through KEGG orthologs, so not all of it need apply to this organism.
Class: Pathway map

[Valine/isoleucine biosynthesis, pyruvate => valine / 2-oxobutanoate => isoleucine (module M00019, complete in this genome)]
(1) Pyruvate <=> (S)-2-Acetolactate. (S)-2-Acetolactate + CO2 <=> 2 Pyruvate (R00226, EC 2.2.1.6). Catalysed by acetolactate synthase I/II/III large subunit: DS739_02055, ilvB (DS739_09805); acetolactate synthase I/III small subunit: DS739_09800.
(2) (S)-2-Acetolactate <=> 3-Hydroxy-3-methyl-2-oxobutanoic acid (R05071, EC 1.1.1.86). Catalysed by ketol-acid reductoisomerase: DS739_09795.
(3) 3-Hydroxy-3-methyl-2-oxobutanoic acid <=> (R)-2,3-Dihydroxy-3-methylbutanoate. (R)-2,3-Dihydroxy-3-methylbutanoate + NADP+ <=> 3-Hydroxy-3-methyl-2-oxobutanoic acid + NADPH + H+ (R04440, EC 1.1.1.86). Catalysed by ketol-acid reductoisomerase: DS739_09795.
- Alternative to steps 2-3: (S)-2-Acetolactate => (R)-2,3-Dihydroxy-3-methylbutanoate. (R)-2,3-Dihydroxy-3-methylbutanoate + NADP+ <=> (S)-2-Acetolactate + NADPH + H+ (R04439, EC 1.1.1.86). Catalysed by ketol-acid reductoisomerase: DS739_09795.
(4) (R)-2,3-Dihydroxy-3-methylbutanoate <=> 3-Methyl-2-oxobutanoic acid. (R)-2,3-Dihydroxy-3-methylbutanoate <=> 3-Methyl-2-oxobutanoic acid + H2O (R04441, EC 4.2.1.9). Catalysed by dihydroxy-acid dehydratase: DS739_12070.
(5) 3-Methyl-2-oxobutanoic acid <=> L-Valine. L-Valine + 2-Oxoglutarate <=> 3-Methyl-2-oxobutanoic acid + L-Glutamate (R01214, EC 2.6.1.42). Catalysed by branched-chain amino acid aminotransferase: DS739_10520.
(6) New starting compound: 2-Oxobutanoate <=> (S)-2-Aceto-2-hydroxybutanoate. Pyruvate + 2-Oxobutanoate <=> (S)-2-Aceto-2-hydroxybutanoate + CO2 (R08648, EC 2.2.1.6). Catalysed by acetolactate synthase I/II/III large subunit: DS739_02055, ilvB; acetolactate synthase I/III small subunit: DS739_09800.
(7) (S)-2-Aceto-2-hydroxybutanoate <=> (R)-3-Hydroxy-3-methyl-2-oxopentanoate (R05069, EC 1.1.1.86). Catalysed by ketol-acid reductoisomerase: DS739_09795.
(8) (R)-3-Hydroxy-3-methyl-2-oxopentanoate <=> (R)-2,3-Dihydroxy-3-methylpentanoate. (R)-2,3-Dihydroxy-3-methylpentanoate + NADP+ <=> (R)-3-Hydroxy-3-methyl-2-oxopentanoate + NADPH + H+ (R05068, EC 1.1.1.86). Catalysed by ketol-acid reductoisomerase: DS739_09795.
(9) (R)-2,3-Dihydroxy-3-methylpentanoate <=> (S)-3-Methyl-2-oxopentanoic acid. (R)-2,3-Dihydroxy-3-methylpentanoate <=> (S)-3-Methyl-2-oxopentanoic acid + H2O (R05070, EC 4.2.1.9). Catalysed by dihydroxy-acid dehydratase: DS739_12070.
(10) (S)-3-Methyl-2-oxopentanoic acid <=> L-Isoleucine. L-Isoleucine + 2-Oxoglutarate <=> (S)-3-Methyl-2-oxopentanoic acid + L-Glutamate (R02199, EC 2.6.1.42). Catalysed by branched-chain amino acid aminotransferase: DS739_10520.

[Histidine biosynthesis, PRPP => histidine (module M00026, complete in this genome)]
(1) 5-Phospho-alpha-D-ribose 1-diphosphate <=> 1-(5-Phospho-D-ribosyl)-ATP. 1-(5-Phospho-D-ribosyl)-ATP + Diphosphate <=> ATP + 5-Phospho-alpha-D-ribose 1-diphosphate (R01071, EC 2.4.2.17). Catalysed by ATP phosphoribosyltransferase: DS739_10120; ATP phosphoribosyltransferase regulatory subunit: DS739_01670.
(2) 1-(5-Phospho-D-ribosyl)-ATP <=> Phosphoribosyl-AMP. 1-(5-Phospho-D-ribosyl)-ATP + H2O <=> Phosphoribosyl-AMP + Diphosphate (R04035, EC 3.6.1.31). Catalysed by phosphoribosyl-ATP pyrophosphohydrolase: DS739_12885.
(3) Phosphoribosyl-AMP <=> 5-(5-Phospho-D-ribosylaminoformimino)-1-(5-phosphoribosyl)-imidazole-4-carboxamide. Phosphoribosyl-AMP + H2O <=> 5-(5-Phospho-D-ribosylaminoformimino)-1-(5-phosphoribosyl)-imidazole-4-carboxamide (R04037, EC 3.5.4.19). Catalysed by phosphoribosyl-AMP cyclohydrolase: DS739_07410, DS739_08820.
(4) 5-(5-Phospho-D-ribosylaminoformimino)-1-(5-phosphoribosyl)-imidazole-4-carboxamide <=> N-(5'-Phospho-D-1'-ribulosylformimino)-5-amino-1-(5''-phospho-D-ribosyl)-4-imidazolecarboxamide (R04640, EC 5.3.1.16). Catalysed by phosphoribosylformimino-5-aminoimidazole carboxamide ribotide isomerase: hisA (DS739_12875).
(5) N-(5'-Phospho-D-1'-ribulosylformimino)-5-amino-1-(5''-phospho-D-ribosyl)-4-imidazolecarboxamide <=> D-erythro-1-(Imidazol-4-yl)glycerol 3-phosphate. N-(5'-Phospho-D-1'-ribulosylformimino)-5-amino-1-(5''-phospho-D-ribosyl)-4-imidazolecarboxamide + L-Glutamine <=> D-erythro-1-(Imidazol-4-yl)glycerol 3-phosphate + 1-(5'-Phosphoribosyl)-5-amino-4-imidazolecarboxamide + L-Glutamate (R04558, EC 4.3.2.10). Catalysed by imidazole glycerol-phosphate synthase subunit HisF: DS739_12880; imidazole glycerol-phosphate synthase subunit HisH: DS739_12870.
(6) D-erythro-1-(Imidazol-4-yl)glycerol 3-phosphate <=> 3-(Imidazol-4-yl)-2-oxopropyl phosphate. D-erythro-1-(Imidazol-4-yl)glycerol 3-phosphate <=> 3-(Imidazol-4-yl)-2-oxopropyl phosphate + H2O (R03457, EC 4.2.1.19). Catalysed by imidazoleglycerol-phosphate dehydratase: DS739_12865.
(7) 3-(Imidazol-4-yl)-2-oxopropyl phosphate <=> L-Histidinol phosphate. L-Histidinol phosphate + 2-Oxoglutarate <=> 3-(Imidazol-4-yl)-2-oxopropyl phosphate + L-Glutamate (R03243, EC 2.6.1.9). Catalysed by histidinol-phosphate aminotransferase: DS739_11300.
(8) L-Histidinol phosphate <=> L-Histidinol. L-Histidinol phosphate + H2O <=> L-Histidinol + Orthophosphate (R03013, EC 3.1.3.15). Catalysed by histidinol-phosphatase: DS739_06185.
(9) L-Histidinol <=> L-Histidinal. L-Histidinol + NAD+ <=> L-Histidinal + NADH + H+ (R03012, EC 1.1.1.23). Catalysed by histidinol dehydrogenase: hisD (DS739_10125).
(10) L-Histidinal <=> L-Histidine. L-Histidinal + H2O + NAD+ <=> L-Histidine + NADH + H+ (R01163, EC 1.1.1.23). Catalysed by histidinol dehydrogenase: hisD.

[Shikimate pathway, phosphoenolpyruvate + erythrose-4P => chorismate (module M00022, complete in this genome)]
(1) Phosphoenolpyruvate + D-Erythrose 4-phosphate <=> 2-Dehydro-3-deoxy-D-arabino-heptonate 7-phosphate. Phosphoenolpyruvate + D-Erythrose 4-phosphate + H2O <=> 2-Dehydro-3-deoxy-D-arabino-heptonate 7-phosphate + Orthophosphate (R01826, EC 2.5.1.54). Catalysed by 3-deoxy-7-phosphoheptulonate synthase: DS739_09745.
(2) 2-Dehydro-3-deoxy-D-arabino-heptonate 7-phosphate <=> 3-Dehydroquinate. 2-Dehydro-3-deoxy-D-arabino-heptonate 7-phosphate <=> 3-Dehydroquinate + Orthophosphate (R03083, EC 4.2.3.4). Catalysed by shikimate kinase / 3-dehydroquinate synthase: DS739_04125.
(3) 3-Dehydroquinate <=> 3-Dehydroshikimate. 3-Dehydroquinate <=> 3-Dehydroshikimate + H2O (R03084, EC 4.2.1.10). Catalysed by 3-dehydroquinate dehydratase II: aroQ (DS739_12255).
(4) 3-Dehydroshikimate <=> Shikimate. Shikimate + NADP+ <=> 3-Dehydroshikimate + NADPH + H+ (R02413, EC 1.1.1.25). Catalysed by shikimate dehydrogenase: DS739_04580.
(5) Shikimate <=> Shikimate 3-phosphate. ATP + Shikimate <=> ADP + Shikimate 3-phosphate (R02412, EC 2.7.1.71). Catalysed by shikimate kinase / 3-dehydroquinate synthase: DS739_04125.
(6) Shikimate 3-phosphate <=> 5-O-(1-Carboxyvinyl)-3-phosphoshikimate. Phosphoenolpyruvate + Shikimate 3-phosphate <=> Orthophosphate + 5-O-(1-Carboxyvinyl)-3-phosphoshikimate (R03460, EC 2.5.1.19). Catalysed by 3-phosphoshikimate 1-carboxyvinyltransferase: aroA (DS739_00370).
(7) 5-O-(1-Carboxyvinyl)-3-phosphoshikimate <=> Chorismate. 5-O-(1-Carboxyvinyl)-3-phosphoshikimate <=> Chorismate + Orthophosphate (R01714, EC 4.2.3.5). Catalysed by chorismate synthase: DS739_06010.

[Tryptophan biosynthesis, chorismate => tryptophan (module M00023, complete in this genome)]
(1) Chorismate <=> Anthranilate. Chorismate + Ammonia <=> Anthranilate + Pyruvate + H2O (R00985, EC 4.1.3.27). Catalysed by anthranilate synthase component I: trpE (DS739_06350); anthranilate synthase component II: DS739_06345. Alternatively: Chorismate + L-Glutamine <=> Anthranilate + Pyruvate + L-Glutamate (R00986, EC 4.1.3.27). Catalysed by anthranilate synthase component I: trpE; anthranilate synthase component II: DS739_06345.
(2) Anthranilate <=> N-(5-Phospho-D-ribosyl)anthranilate. N-(5-Phospho-D-ribosyl)anthranilate + Diphosphate <=> Anthranilate + 5-Phospho-alpha-D-ribose 1-diphosphate (R01073, EC 2.4.2.18). Catalysed by anthranilate phosphoribosyltransferase: trpD (DS739_06340).
(3) N-(5-Phospho-D-ribosyl)anthranilate <=> 1-(2-Carboxyphenylamino)-1-deoxy-D-ribulose 5-phosphate (R03509, EC 5.3.1.24). Catalysed by phosphoribosylanthranilate isomerase: DS739_10600.
(4) 1-(2-Carboxyphenylamino)-1-deoxy-D-ribulose 5-phosphate <=> Indoleglycerol phosphate. 1-(2-Carboxyphenylamino)-1-deoxy-D-ribulose 5-phosphate <=> Indoleglycerol phosphate + CO2 + H2O (R03508, EC 4.1.1.48). Catalysed by indole-3-glycerol phosphate synthase: DS739_06335.
(5) Indoleglycerol phosphate <=> L-Tryptophan. L-Serine + Indoleglycerol phosphate <=> L-Tryptophan + D-Glyceraldehyde 3-phosphate + H2O (R02722, EC 4.2.1.20). Catalysed by tryptophan synthase alpha chain: DS739_01655; tryptophan synthase beta chain: trpB (DS739_01650).

[Threonine biosynthesis, aspartate => homoserine => threonine (module M00018, complete in this genome)]
(1) L-Aspartate <=> 4-Phospho-L-aspartate. ATP + L-Aspartate <=> ADP + 4-Phospho-L-aspartate (R00480, EC 2.7.2.4). Catalysed by aspartate kinase: DS739_05875.
(2) 4-Phospho-L-aspartate <=> L-Aspartate 4-semialdehyde. L-Aspartate 4-semialdehyde + Orthophosphate + NADP+ <=> 4-Phospho-L-aspartate + NADPH + H+ (R02291, EC 1.2.1.11). Catalysed by aspartate-semialdehyde dehydrogenase: DS739_00225.
(3) L-Aspartate 4-semialdehyde <=> L-Homoserine. L-Homoserine + NAD+ <=> L-Aspartate 4-semialdehyde + NADH + H+ (R01773, EC 1.1.1.3). Catalysed by homoserine dehydrogenase: DS739_10480. Alternatively: L-Homoserine + NADP+ <=> L-Aspartate 4-semialdehyde + NADPH + H+ (R01775, EC 1.1.1.3). Catalysed by homoserine dehydrogenase: DS739_10480.
(4) L-Homoserine <=> O-Phospho-L-homoserine. ATP + L-Homoserine <=> ADP + O-Phospho-L-homoserine (R01771, EC 2.7.1.39). Catalysed by homoserine kinase type II: DS739_10060.
(5) O-Phospho-L-homoserine <=> L-Threonine. O-Phospho-L-homoserine + H2O <=> L-Threonine + Orthophosphate (R01466, EC 4.2.3.1). Catalysed by threonine synthase: DS739_08520.

[Leucine biosynthesis, 2-oxoisovalerate => 2-oxoisocaproate (module M00432, complete in this genome)]
(1) 3-Methyl-2-oxobutanoic acid + Acetyl-CoA <=> alpha-Isopropylmalate. alpha-Isopropylmalate + CoA <=> Acetyl-CoA + 3-Methyl-2-oxobutanoic acid + H2O (R01213, EC 2.3.3.13). Catalysed by 2-isopropylmalate synthase: DS739_00470.
(2) alpha-Isopropylmalate <=> (2R,3S)-3-Isopropylmalate. alpha-Isopropylmalate <=> 2-Isopropylmaleate + H2O (R03968, EC 4.2.1.33). Catalysed by 3-isopropylmalate/(R)-2-methylmalate dehydratase large subunit: leuC (DS739_08700); 3-isopropylmalate/(R)-2-methylmalate dehydratase small subunit: leuD (DS739_08695). Then: (2R,3S)-3-Isopropylmalate <=> 2-Isopropylmaleate + H2O (R04001, EC 4.2.1.33). Catalysed by 3-isopropylmalate/(R)-2-methylmalate dehydratase large subunit: leuC; 3-isopropylmalate/(R)-2-methylmalate dehydratase small subunit: leuD.
(3) (2R,3S)-3-Isopropylmalate => 4-Methyl-2-oxopentanoate. (2R,3S)-3-Isopropylmalate + NAD+ <=> (2S)-2-Isopropyl-3-oxosuccinate + NADH + H+ (R04426, EC 1.1.1.85). Catalysed by 3-isopropylmalate dehydrogenase: leuB (DS739_08690). Then: 4-Methyl-2-oxopentanoate + CO2 <=> (2S)-2-Isopropyl-3-oxosuccinate (R01652). Non-enzymatic.

[dTDP-L-Rha biosynthesis, Glc-1P => dTDP-L-Rha (module M00793, complete in this genome)]
(1) D-Glucose 1-phosphate <=> dTDP-glucose. dTTP + D-Glucose 1-phosphate <=> Diphosphate + dTDP-glucose (R02328, EC 2.7.7.24). Catalysed by glucose-1-phosphate thymidylyltransferase: rfbA (DS739_12570).
(2) dTDP-glucose <=> dTDP-4-oxo-6-deoxy-D-glucose. dTDP-glucose <=> dTDP-4-oxo-6-deoxy-D-glucose + H2O (R06513, EC 4.2.1.46). Catalysed by dTDP-glucose 4,6-dehydratase: rfbB (DS739_12565).
(3) dTDP-4-oxo-6-deoxy-D-glucose <=> dTDP-4-dehydro-beta-L-rhamnose (R06514, EC 5.1.3.13). Catalysed by dTDP-4-dehydrorhamnose 3,5-epimerase: rfbC (DS739_12575).
(4) dTDP-4-dehydro-beta-L-rhamnose <=> dTDP-L-rhamnose. dTDP-L-rhamnose + NADP+ <=> dTDP-4-dehydro-beta-L-rhamnose + NADPH + H+ (R02777, EC 1.1.1.133). Catalysed by dTDP-4-dehydrorhamnose reductase: rfbD (DS739_12580).

[Cysteine biosynthesis, serine => cysteine (module M00021, complete in this genome)]
(1) L-Serine <=> O-Acetyl-L-serine. L-Serine + Acetyl-CoA <=> O-Acetyl-L-serine + CoA (R00586, EC 2.3.1.30). Catalysed by serine O-acetyltransferase: cysE (DS739_08995).
(2) O-Acetyl-L-serine + Hydrogen sulfide <=> L-Cysteine. O-Acetyl-L-serine + Hydrogen sulfide <=> L-Cysteine + Acetate (R00897, EC 2.5.1.47). Catalysed by cysteine synthase: cysK (DS739_03950), DS739_11135.

[Riboflavin biosynthesis, plants and bacteria, GTP => riboflavin/FMN/FAD (module M00125, partly present)]
(1) GTP <=> 2,5-Diamino-6-(5-phospho-D-ribosylamino)pyrimidin-4(3H)-one. GTP + 4 H2O <=> Formate + 2,5-Diamino-6-(5-phospho-D-ribosylamino)pyrimidin-4(3H)-one + 2 Orthophosphate (R00425, EC 3.5.4.25). Catalysed by 3,4-dihydroxy 2-butanone 4-phosphate synthase / GTP cyclohydrolase II: DS739_09260.
(2) 2,5-Diamino-6-(5-phospho-D-ribosylamino)pyrimidin-4(3H)-one <=> 5-Amino-6-(5'-phosphoribosylamino)uracil. 2,5-Diamino-6-(5-phospho-D-ribosylamino)pyrimidin-4(3H)-one + H2O <=> 5-Amino-6-(5'-phosphoribosylamino)uracil + Ammonia (R03459, EC 3.5.4.26). Catalysed by diaminohydroxyphosphoribosylaminopyrimidine deaminase / 5-amino-6-(5-phosphoribosylamino)uracil reductase: ribD (DS739_09270).
(3) 5-Amino-6-(5'-phosphoribosylamino)uracil <=> 5-Amino-6-(5'-phospho-D-ribitylamino)uracil. 5-Amino-6-(5'-phospho-D-ribitylamino)uracil + NADP+ <=> 5-Amino-6-(5'-phosphoribosylamino)uracil + NADPH + H+ (R03458, EC 1.1.1.193). Catalysed by diaminohydroxyphosphoribosylaminopyrimidine deaminase / 5-amino-6-(5-phosphoribosylamino)uracil reductase: ribD.
(4) 5-Amino-6-(5'-phospho-D-ribitylamino)uracil <=> 5-Amino-6-(1-D-ribitylamino)uracil. Reaction R07280. No gene is listed for this step.
(5) New starting compound: D-Ribulose 5-phosphate <=> L-3,4-Dihydroxybutan-2-one 4-phosphate. D-Ribulose 5-phosphate <=> L-3,4-Dihydroxybutan-2-one 4-phosphate + Formate (R07281, EC 4.1.99.12). Catalysed by 3,4-dihydroxy 2-butanone 4-phosphate synthase / GTP cyclohydrolase II: DS739_09260.
(6) 5-Amino-6-(1-D-ribitylamino)uracil + L-3,4-Dihydroxybutan-2-one 4-phosphate <=> 6,7-Dimethyl-8-(D-ribityl)lumazine. 5-Amino-6-(1-D-ribitylamino)uracil + L-3,4-Dihydroxybutan-2-one 4-phosphate <=> 6,7-Dimethyl-8-(D-ribityl)lumazine + 2 H2O + Orthophosphate (R04457, EC 2.5.1.78). Catalysed by 6,7-dimethyl-8-ribityllumazine synthase: DS739_09255.
(7) 6,7-Dimethyl-8-(D-ribityl)lumazine <=> Riboflavin. 2 6,7-Dimethyl-8-(D-ribityl)lumazine <=> Riboflavin + 5-Amino-6-(1-D-ribitylamino)uracil (R00066, EC 2.5.1.9). Catalysed by riboflavin synthase: DS739_09265.
(8) Riboflavin <=> FMN. ATP + Riboflavin <=> ADP + FMN (R00549, EC 2.7.1.26). Catalysed by riboflavin kinase / FMN adenylyltransferase: DS739_03895.
(9) FMN <=> FAD. ATP + FMN <=> Diphosphate + FAD (R00161, EC 2.7.7.2). Catalysed by riboflavin kinase / FMN adenylyltransferase: DS739_03895.

[Heme biosynthesis, plants and bacteria, glutamate => heme (module M00121, partly present)]
(1) L-Glutamate <=> L-Glutamyl-tRNA(Glu). tRNA(Glu) + L-Glutamate + ATP <=> L-Glutamyl-tRNA(Glu) + Diphosphate + AMP (R05578, EC 6.1.1.17). Catalysed by glutamyl-tRNA synthetase: DS739_04000, DS739_09760.
(2) L-Glutamyl-tRNA(Glu) <=> (S)-4-Amino-5-oxopentanoate. Reaction R04109. No gene is listed for this step.
(3) (S)-4-Amino-5-oxopentanoate <=> 5-Aminolevulinate. Reaction R02272. No gene is listed for this step.
(4) 5-Aminolevulinate <=> Porphobilinogen. 2 5-Aminolevulinate <=> Porphobilinogen + 2 H2O (R00036, EC 4.2.1.24). Catalysed by porphobilinogen synthase: DS739_09860.
(5) Porphobilinogen <=> Hydroxymethylbilane. 4 Porphobilinogen + H2O <=> Hydroxymethylbilane + 4 Ammonia (R00084, EC 2.5.1.61). Catalysed by hydroxymethylbilane synthase: DS739_04175.
(6) Hydroxymethylbilane <=> Uroporphyrinogen III. Hydroxymethylbilane <=> Uroporphyrinogen III + H2O (R03165, EC 4.2.1.75). Catalysed by uroporphyrinogen-III synthase: DS739_04180.
(7) Uroporphyrinogen III <=> Coproporphyrinogen III. Uroporphyrinogen III <=> Coproporphyrinogen III + 4 CO2 (R03197, EC 4.1.1.37). Catalysed by uroporphyrinogen decarboxylase: DS739_00080.
(8) Coproporphyrinogen III <=> Protoporphyrinogen IX. Coproporphyrinogen III + Oxygen <=> Protoporphyrinogen IX + 2 CO2 + 2 H2O (R03220, EC 1.3.3.3). Catalysed by coproporphyrinogen III oxidase: DS739_04220. Alternatively: Coproporphyrinogen III + 2 S-Adenosyl-L-methionine <=> Protoporphyrinogen IX + 2 CO2 + 2 L-Methionine + 2 5'-Deoxyadenosine (R06895, EC 1.3.98.3). Catalysed by oxygen-independent coproporphyrinogen III oxidase: hemN (DS739_12475).
(9) Protoporphyrinogen IX => Protoporphyrin. Protoporphyrinogen IX + 3 Acceptor <=> Protoporphyrin + 3 Reduced acceptor (R12605, EC 1.3.99.-). Catalysed by protoporphyrinogen IX oxidase: hemJ (DS739_00070).
(10) Protoporphyrin <=> Heme. Protoporphyrin + Fe2+ <=> Heme + 2 H+ (R00310, EC 4.98.1.1). Catalysed by protoporphyrin/coproporphyrin ferrochelatase: DS739_12370.

[C5 isoprenoid biosynthesis, non-mevalonate pathway (module M00096, partly present)]
(1) D-Glyceraldehyde 3-phosphate + Pyruvate <=> 1-Deoxy-D-xylulose 5-phosphate. Pyruvate + D-Glyceraldehyde 3-phosphate <=> 1-Deoxy-D-xylulose 5-phosphate + CO2 (R05636, EC 2.2.1.7). Catalysed by 1-deoxy-D-xylulose-5-phosphate synthase: DS739_02130, DS739_07735.
(2) 1-Deoxy-D-xylulose 5-phosphate <=> 2-C-Methyl-D-erythritol 4-phosphate. 2-C-Methyl-D-erythritol 4-phosphate + NADP+ <=> 1-Deoxy-D-xylulose 5-phosphate + NADPH + H+ (R05688, EC 1.1.1.267). Catalysed by 1-deoxy-D-xylulose-5-phosphate reductoisomerase: DS739_03485.
(3) 2-C-Methyl-D-erythritol 4-phosphate <=> 4-(Cytidine 5'-diphospho)-2-C-methyl-D-erythritol. 2-C-Methyl-D-erythritol 4-phosphate + CTP <=> 4-(Cytidine 5'-diphospho)-2-C-methyl-D-erythritol + Diphosphate (R05633, EC 2.7.7.60). Catalysed by 2-C-methyl-D-erythritol 4-phosphate cytidylyltransferase / 2-C-methyl-D-erythritol 2,4-cyclodiphosphate synthase: DS739_08905.
(4) 4-(Cytidine 5'-diphospho)-2-C-methyl-D-erythritol <=> 2-Phospho-4-(cytidine 5'-diphospho)-2-C-methyl-D-erythritol. 4-(Cytidine 5'-diphospho)-2-C-methyl-D-erythritol + ATP <=> 2-Phospho-4-(cytidine 5'-diphospho)-2-C-methyl-D-erythritol + ADP (R05634, EC 2.7.1.148). Catalysed by 4-diphosphocytidyl-2-C-methyl-D-erythritol kinase: DS739_02170.
(5) 2-Phospho-4-(cytidine 5'-diphospho)-2-C-methyl-D-erythritol <=> 2-C-Methyl-D-erythritol 2,4-cyclodiphosphate. 2-Phospho-4-(cytidine 5'-diphospho)-2-C-methyl-D-erythritol <=> 2-C-Methyl-D-erythritol 2,4-cyclodiphosphate + CMP (R05637, EC 4.6.1.12). Catalysed by 2-C-methyl-D-erythritol 4-phosphate cytidylyltransferase / 2-C-methyl-D-erythritol 2,4-cyclodiphosphate synthase: DS739_08905.
(6) 2-C-Methyl-D-erythritol 2,4-cyclodiphosphate <=> 1-Hydroxy-2-methyl-2-butenyl 4-diphosphate. 2-C-Methyl-D-erythritol 2,4-cyclodiphosphate + 2 Reduced ferredoxin <=> 1-Hydroxy-2-methyl-2-butenyl 4-diphosphate + H2O + 2 Oxidized ferredoxin (R08689, EC 1.17.7.1). Catalysed by (E)-4-hydroxy-3-methylbut-2-enyl-diphosphate synthase: DS739_05890. Alternatively: 1-Hydroxy-2-methyl-2-butenyl 4-diphosphate + H2O + Oxidized flavodoxin <=> 2-C-Methyl-D-erythritol 2,4-cyclodiphosphate + Reduced flavodoxin (R10859, EC 1.17.7.3). Catalysed by (E)-4-hydroxy-3-methylbut-2-enyl-diphosphate synthase: DS739_05890.
(7) 1-Hydroxy-2-methyl-2-butenyl 4-diphosphate <=> Isopentenyl diphosphate. 1-Hydroxy-2-methyl-2-butenyl 4-diphosphate + 2 Reduced ferredoxin + 2 H+ <=> Isopentenyl diphosphate + 2 Oxidized ferredoxin + H2O (R05884, EC 1.17.7.4). Catalysed by 4-hydroxy-3-methylbut-2-en-1-yl diphosphate reductase: ispH (DS739_10065).
(8) Isopentenyl diphosphate <=> Dimethylallyl diphosphate. Reaction R01123. No gene is listed for this step.

[Lysine biosynthesis, DAP aminotransferase pathway, aspartate => lysine (module M00527, partly present)]
(1) L-Aspartate <=> 4-Phospho-L-aspartate. Reaction R00480 (DS739_05875), as in step 1 of module M00018.
(2) 4-Phospho-L-aspartate <=> L-Aspartate 4-semialdehyde. Reaction R02291 (DS739_00225), as in step 2 of module M00018.
(3) L-Aspartate 4-semialdehyde <=> (2S,4S)-4-Hydroxy-2,3,4,5-tetrahydrodipicolinate. L-Aspartate 4-semialdehyde + Pyruvate <=> (2S,4S)-4-Hydroxy-2,3,4,5-tetrahydrodipicolinate + H2O (R10147, EC 4.3.3.7). Catalysed by 4-hydroxy-tetrahydrodipicolinate synthase: DS739_06165.
(4) (2S,4S)-4-Hydroxy-2,3,4,5-tetrahydrodipicolinate <=> 2,3,4,5-Tetrahydrodipicolinate. 2,3,4,5-Tetrahydrodipicolinate + NAD+ + H2O <=> (2S,4S)-4-Hydroxy-2,3,4,5-tetrahydrodipicolinate + NADH + H+ (R04198, EC 1.17.1.8). Catalysed by 4-hydroxy-tetrahydrodipicolinate reductase: DS739_01555. Alternatively: 2,3,4,5-Tetrahydrodipicolinate + NADP+ + H2O <=> (2S,4S)-4-Hydroxy-2,3,4,5-tetrahydrodipicolinate + NADPH + H+ (R04199, EC 1.17.1.8). Catalysed by 4-hydroxy-tetrahydrodipicolinate reductase: DS739_01555.
(5) 2,3,4,5-Tetrahydrodipicolinate <=> LL-2,6-Diaminoheptanedioate. Reaction R07613. No gene is listed for this step.
(6) LL-2,6-Diaminoheptanedioate <=> meso-2,6-Diaminoheptanedioate (R02735, EC 5.1.1.7). Catalysed by diaminopimelate epimerase: DS739_12000.
(7) meso-2,6-Diaminoheptanedioate <=> L-Lysine. meso-2,6-Diaminoheptanedioate <=> L-Lysine + CO2 (R00451, EC 4.1.1.20). Catalysed by diaminopimelate decarboxylase: lysA (DS739_04555).

[Siroheme biosynthesis, glutamyl-tRNA => siroheme (module M00846, partly present)]
(1) L-Glutamyl-tRNA(Glu) <=> (S)-4-Amino-5-oxopentanoate. Reaction R04109. No gene is listed for this step.
(2) (S)-4-Amino-5-oxopentanoate <=> 5-Aminolevulinate. Reaction R02272. No gene is listed for this step.
(3) 5-Aminolevulinate <=> Porphobilinogen. Reaction R00036 (DS739_09860), as in step 4 of module M00121.
(4) Porphobilinogen <=> Hydroxymethylbilane. Reaction R00084 (DS739_04175), as in step 5 of module M00121.
(5) Hydroxymethylbilane <=> Uroporphyrinogen III. Reaction R03165 (DS739_04180), as in step 6 of module M00121.
(6) Uroporphyrinogen III <=> Precorrin 2. 2 S-Adenosyl-L-methionine + Uroporphyrinogen III <=> 2 S-Adenosyl-L-homocysteine + Precorrin 2 (R03194, EC 2.1.1.107). Catalysed by uroporphyrin-III C-methyltransferase / precorrin-2 dehydrogenase / sirohydrochlorin ferrochelatase: cobA (DS739_10705).
(7) Precorrin 2 <=> Sirohydrochlorin. Precorrin 2 + NAD+ <=> Sirohydrochlorin + NADH + H+ (R03947, EC 1.3.1.76). Catalysed by uroporphyrin-III C-methyltransferase / precorrin-2 dehydrogenase / sirohydrochlorin ferrochelatase: cobA.
(8) Sirohydrochlorin <=> Siroheme. Siroheme + 2 H+ <=> Fe2+ + Sirohydrochlorin (R02864, EC 4.99.1.4). Catalysed by uroporphyrin-III C-methyltransferase / precorrin-2 dehydrogenase / sirohydrochlorin ferrochelatase: cobA.

[Ubiquinone biosynthesis, prokaryotes, chorismate (+ polyprenyl-PP) => ubiquinol (module M00117, partly present)]
(1) Chorismate <=> 4-Hydroxybenzoate. Reaction R01302. No gene is listed for this step.
(2) 4-Hydroxybenzoate + all-trans-Polyprenyl diphosphate <=> 4-Hydroxy-3-polyprenylbenzoate. all-trans-Polyprenyl diphosphate + 4-Hydroxybenzoate <=> 4-Hydroxy-3-polyprenylbenzoate + Diphosphate (R05000, EC 2.5.1.39). Catalysed by 4-hydroxybenzoate polyprenyltransferase: DS739_08760.
(3) 4-Hydroxy-3-polyprenylbenzoate <=> 2-Polyprenylphenol. Reaction R04985. No gene is listed for this step.
(4) 2-Polyprenylphenol <=> 2-Polyprenyl-6-hydroxyphenol. Reaction R08768. No gene is listed for this step.
(5) 2-Polyprenyl-6-hydroxyphenol <=> 2-Polyprenyl-6-methoxyphenol. 2-Polyprenyl-6-hydroxyphenol + S-Adenosyl-L-methionine <=> 2-Polyprenyl-6-methoxyphenol + S-Adenosyl-L-homocysteine (R08769, EC 2.1.1.222). Catalysed by 2-polyprenyl-6-hydroxyphenyl methylase / 3-demethylubiquinone-9 3-methyltransferase: DS739_05870.
(6) 2-Polyprenyl-6-methoxyphenol <=> 2-Methoxy-6-all-trans-polyprenyl-1,4-benzoquinol. 2-Polyprenyl-6-methoxyphenol + Oxygen <=> 2-Methoxy-6-all-trans-polyprenyl-1,4-benzoquinol + H2O (R12658, EC 1.14.13.-). Catalysed by 2-octaprenyl-6-methoxyphenol hydroxylase: DS739_09000.
(7) 2-Methoxy-6-all-trans-polyprenyl-1,4-benzoquinol <=> 5-Methoxy-2-methyl-3-(all-trans-polyprenyl)benzene-1,4-diol. S-Adenosyl-L-methionine + 2-Methoxy-6-all-trans-polyprenyl-1,4-benzoquinol <=> S-Adenosyl-L-homocysteine + 5-Methoxy-2-methyl-3-(all-trans-polyprenyl)benzene-1,4-diol (R09737, EC 2.1.1.201). Catalysed by demethylmenaquinone methyltransferase / 2-methoxy-6-polyprenyl-1,4-benzoquinol methylase: DS739_06410.
(8) 5-Methoxy-2-methyl-3-(all-trans-polyprenyl)benzene-1,4-diol <=> 3-Demethylubiquinol. Reaction R12067. No gene is listed for this step.
(9) 3-Demethylubiquinol <=> Ubiquinol. S-Adenosyl-L-methionine + 3-Demethylubiquinol <=> S-Adenosyl-L-homocysteine + Ubiquinol (R12657, EC 2.1.1.64). Catalysed by 2-polyprenyl-6-hydroxyphenyl methylase / 3-demethylubiquinone-9 3-methyltransferase: DS739_05870.

[Ornithine-ammonia cycle (module M00978, partly present)]
(1) Ammonia <=> L-Glutamine. ATP + L-Glutamate + Ammonia <=> ADP + Orthophosphate + L-Glutamine (R00253, EC 6.3.1.2). Catalysed by glutamine synthetase: glnA (DS739_03130).
(2) L-Glutamine <=> Carbamoyl phosphate. 2 ATP + L-Glutamine + HCO3- + H2O <=> 2 ADP + Orthophosphate + L-Glutamate + Carbamoyl phosphate (R00575, EC 6.3.5.5). Catalysed by carbamoyl-phosphate synthase large subunit: DS739_05175; carbamoyl-phosphate synthase small subunit: DS739_05180.
(3) Carbamoyl phosphate <=> L-Citrulline. Carbamoyl phosphate + L-Ornithine <=> Orthophosphate + L-Citrulline (R01398, EC 2.1.3.3). Catalysed by ornithine carbamoyltransferase: argF (DS739_03850).
(4) L-Citrulline <=> N-(L-Arginino)succinate. ATP + L-Citrulline + L-Aspartate <=> AMP + Diphosphate + N-(L-Arginino)succinate (R01954, EC 6.3.4.5). Catalysed by argininosuccinate synthase: DS739_07755.
(5) N-(L-Arginino)succinate <=> L-Arginine. N-(L-Arginino)succinate <=> Fumarate + L-Arginine (R01086, EC 4.3.2.1). Catalysed by argininosuccinate lyase: argH (DS739_04560).
(6) L-Arginine <=> CO2 + Ammonia. Reaction R13308. No gene is listed for this step.

[Pantothenate biosynthesis, valine/L-aspartate => pantothenate (module M00119, partly present)]
(1) L-Valine <=> 3-Methyl-2-oxobutanoic acid. Reaction R01214 (DS739_10520), as in step 5 of module M00019.
(2) 3-Methyl-2-oxobutanoic acid <=> 2-Dehydropantoate. 5,10-Methylenetetrahydrofolate + 3-Methyl-2-oxobutanoic acid + H2O <=> Tetrahydrofolate + 2-Dehydropantoate (R01226, EC 2.1.2.11). Catalysed by 3-methyl-2-oxobutanoate hydroxymethyltransferase: panB (DS739_04520).
(3) 2-Dehydropantoate <=> (R)-Pantoate. (R)-Pantoate + NADP+ <=> 2-Dehydropantoate + NADPH + H+ (R02472, EC 1.1.1.169). Catalysed by 2-dehydropantoate 2-reductase: DS739_06600.
(4) New starting compound: L-Aspartate <=> beta-Alanine. Reaction R00489. No gene is listed for this step.
(5) (R)-Pantoate + beta-Alanine <=> Pantothenate. ATP + (R)-Pantoate + beta-Alanine <=> AMP + Diphosphate + Pantothenate (R02473, EC 6.3.2.1). Catalysed by pantoate--beta-alanine ligase: DS739_09925.

[Phenylalanine biosynthesis, chorismate => phenylpyruvate => phenylalanine (module M00024, partly present)]
(1) Chorismate <=> Prephenate (R01715, EC 5.4.99.5). Catalysed by chorismate mutase: DS739_05590.
(2) Prephenate <=> Phenylpyruvate. Prephenate <=> Phenylpyruvate + H2O + CO2 (R01373, EC 4.2.1.51). Catalysed by prephenate dehydratase: DS739_06170.
(3) Phenylpyruvate <=> L-Phenylalanine. L-Phenylalanine + 2-Oxoglutarate <=> Phenylpyruvate + L-Glutamate (R00694, EC 2.6.1.1, 2.6.1.9). Catalysed by aspartate aminotransferase: DS739_09945, DS739_09950; histidinol-phosphate aminotransferase: DS739_11300.

[C10-C20 isoprenoid biosynthesis, bacteria (module M00364, partly present)]
(1) Dimethylallyl diphosphate + Isopentenyl diphosphate <=> Geranyl diphosphate. Dimethylallyl diphosphate + Isopentenyl diphosphate <=> Diphosphate + Geranyl diphosphate (R01658, EC 2.5.1.1). Catalysed by farnesyl diphosphate synthase: DS739_07730.
(2) Geranyl diphosphate + Isopentenyl diphosphate <=> trans,trans-Farnesyl diphosphate. Geranyl diphosphate + Isopentenyl diphosphate <=> Diphosphate + trans,trans-Farnesyl diphosphate (R02003, EC 2.5.1.10). Catalysed by farnesyl diphosphate synthase: DS739_07730.
(3) trans,trans-Farnesyl diphosphate + Isopentenyl diphosphate <=> Geranylgeranyl diphosphate. Reaction R02061. No gene is listed for this step.

[Further reactions]
- Geranylgeranyl diphosphate <=> Prephytoene diphosphate. 2 Geranylgeranyl diphosphate <=> Diphosphate + Prephytoene diphosphate (R02065, EC 2.5.1.32). Catalysed by 15-cis-phytoene synthase: DS739_08850.
- Prephytoene diphosphate <=> 15-cis-Phytoene. Prephytoene diphosphate <=> Diphosphate + 15-cis-Phytoene (R04218, EC 2.5.1.32). Catalysed by 15-cis-phytoene synthase: DS739_08850.
- 2-Phosphoglycolate <=> Glycolate. 2-Phosphoglycolate + H2O <=> Glycolate + Orthophosphate (R01334, EC 3.1.3.18). Catalysed by phosphoglycolate phosphatase: DS739_08235.
- Hydrogen peroxide <=> Oxygen. 2 Hydrogen peroxide <=> Oxygen + 2 H2O (R00009, EC 1.11.1.6). Catalysed by catalase: DS739_06805.
- Glycine <=> L-Serine. 5,10-Methylenetetrahydrofolate + Glycine + H2O <=> Tetrahydrofolate + L-Serine (R00945, EC 2.1.2.1). Catalysed by glycine hydroxymethyltransferase: DS739_09850.
- Glycine <=> Ammonia. Glycine + Tetrahydrofolate + NAD+ <=> 5,10-Methylenetetrahydrofolate + Ammonia + CO2 + NADH + H+ (R01221, EC 1.4.1.27). Catalysed by glycine cleavage system P protein (glycine dehydrogenase): gcvP (DS739_11780); dihydrolipoyl dehydrogenase: DS739_04030, lpdA (DS739_06310); glycine cleavage system T protein (aminomethyltransferase): DS739_11790; glycine cleavage system H protein: gcvH (DS739_11785).
- Demethylmenaquinol <=> Menaquinol. Demethylmenaquinol + S-Adenosyl-L-methionine <=> Menaquinol + S-Adenosyl-L-homocysteine (R09736, EC 2.1.1.163). Catalysed by demethylmenaquinone methyltransferase / 2-methoxy-6-polyprenyl-1,4-benzoquinol methylase: DS739_06410.
- D-Fructose 6-phosphate <=> D-Mannose 6-phosphate. D-Mannose 6-phosphate <=> D-Fructose 6-phosphate (R00772, EC 5.3.1.8). Catalysed by mannose-1-phosphate guanylyltransferase / mannose-6-phosphate isomerase: DS739_09170.
- D-Mannose 6-phosphate <=> D-Mannose 1-phosphate (R01818, EC 5.4.2.8). Catalysed by phosphomannomutase: DS739_05830.
- D-Mannose 1-phosphate <=> GDP-mannose. GTP + D-Mannose 1-phosphate <=> Diphosphate + GDP-mannose (R00885, EC 2.7.7.13). Catalysed by mannose-1-phosphate guanylyltransferase / mannose-6-phosphate isomerase: DS739_09170.
- Glycine <=> 5-Aminolevulinate. Succinyl-CoA + Glycine <=> 5-Aminolevulinate + CoA + CO2 (R00830, EC 2.3.1.37). Catalysed by 5-aminolevulinate synthase: hemA (DS739_00280).
- Anthraniloyl-CoA <=> 2-Methylquinolin-4-ol. Anthraniloyl-CoA + 2 Malonyl-CoA <=> 2-Methylquinolin-4-ol + 3 CO2 + 3 CoA (R12049, EC 2.3.1.-). Catalysed by acyl carrier protein: DS739_06115, DS739_08190.
- Indoleglycerol phosphate <=> Indole. Indoleglycerol phosphate <=> Indole + D-Glyceraldehyde 3-phosphate (R02340, EC 4.2.1.20). Catalysed by tryptophan synthase alpha chain: DS739_01655; tryptophan synthase beta chain: trpB.
- L-Methionine <=> S-Adenosyl-L-methionine. Orthophosphate + Diphosphate + S-Adenosyl-L-methionine <=> ATP + L-Methionine + H2O (R00177, EC 2.5.1.6). Catalysed by S-adenosylmethionine synthetase: DS739_01565.
- L-Tryptophan <=> Tryptamine. L-Tryptophan <=> Tryptamine + CO2 (R00685, EC 4.1.1.105, 4.1.1.28). Catalysed by aromatic-L-amino-acid/L-tryptophan decarboxylase: DS739_05785.
- Acetyl-CoA + Oxaloacetate <=> Citrate. Citrate + CoA <=> Acetyl-CoA + H2O + Oxaloacetate (R00351, EC 2.3.3.1, 2.3.3.5). Catalysed by citrate synthase: gltA (DS739_05580); 2-methylcitrate synthase: DS739_01950.
- Citrate <=> cis-Aconitate. Citrate <=> cis-Aconitate + H2O (R01325, EC 4.2.1.3). Catalysed by aconitate hydratase: acnA (DS739_12220).
- cis-Aconitate <=> Isocitrate. Isocitrate <=> cis-Aconitate + H2O (R01900, EC 4.2.1.3). Catalysed by aconitate hydratase: acnA.
- L-Arogenate <=> L-Tyrosine. L-Arogenate + NAD+ <=> L-Tyrosine + CO2 + NADH + H+ (R00732, EC 1.3.1.43). Catalysed by cyclohexadieny/prephenate dehydrogenase: DS739_01150.
- L-Arogenate <=> L-Phenylalanine. L-Arogenate <=> L-Phenylalanine + H2O + CO2 (R00691, EC 4.2.1.51). Catalysed by prephenate dehydratase: DS739_06170.
- L-Glutamate + L-Cysteine => gamma-L-Glutamyl-L-cysteine. ATP + L-Glutamate + L-Cysteine <=> ADP + Orthophosphate + gamma-L-Glutamyl-L-cysteine (R00894, EC 6.3.2.2). Catalysed by glutamate---cysteine ligase: DS739_08770.
- trans,trans-Farnesyl diphosphate <=> di-trans,poly-cis-Undecaprenyl diphosphate. trans,trans-Farnesyl diphosphate + 8 Isopentenyl diphosphate <=> di-trans,poly-cis-Undecaprenyl diphosphate + 8 Diphosphate (R06447, EC 2.5.1.31). Catalysed by undecaprenyl diphosphate synthase: uppS (DS739_03475).
- trans,trans-Farnesyl diphosphate <=> all-trans-Octaprenyl diphosphate. trans,trans-Farnesyl diphosphate + 5 Isopentenyl diphosphate <=> all-trans-Octaprenyl diphosphate + 5 Diphosphate (R09248, EC 2.5.1.90). Catalysed by octaprenyl-diphosphate synthase: DS739_05560.
- Acyl-carrier protein + Malonyl-CoA <=> Malonyl-[acyl-carrier protein]. Malonyl-CoA + Acyl-carrier protein <=> CoA + Malonyl-[acyl-carrier protein] (R01626, EC 2.3.1.39). Catalysed by [acyl-carrier-protein] S-malonyltransferase: fabD (DS739_06125).
